One subsystem of MJR8396C (wtscott31/megasphaera-mjr8396c-gem), a genome-scale metabolic model of an organism or community that the file does not name: 6 reactions and 7 genes.

1. glutamine racemase, EC 5.1.1.10, 5.1.1.1
   L-Glutamine <-> D-Glutamine  (cytosol)
   Genes: KQ958206_1_49 or KQ958209_1_22 or KQ958210_1_53

2. serine racemase, EC 5.1.1.10, 5.1.1.1
   L-Serine <-> D-Serine  (cytosol)
   Genes: KQ958206_1_49 or KQ958209_1_22 or KQ958210_1_53

3. ornithine racemase, EC 5.1.1.10, 5.1.1.1
   Ornithine <-> D-Ornithine  (cytosol)
   Genes: KQ958206_1_49 or KQ958209_1_22 or KQ958210_1_53

4. 2-Amino-3-mercaptopropionic acid racemase, EC 5.1.1.10, 5.1.1.1
   L-Cysteine <-> D-Cysteine  (cytosol)
   Genes: KQ958206_1_49 or KQ958209_1_22 or KQ958210_1_53

5. L-2-Aminoadipate:2-oxoglutarate aminotransferase, EC 2.6.1.39
   2-Oxoglutarate + L-2-Aminoadipate <-> L-Glutamate + 2-Oxoadipate  (cytosol)
   Genes: KQ958203_1_31 or KQ958203_1_32 or KQ958203_1_5 or KQ958206_1_50

6. amino-acid racemase, EC 5.1.1.10, 5.1.1.1
   L-Amino acid <-> D-Amino acid  (cytosol)
   Genes: KQ958206_1_49 or KQ958209_1_22 or KQ958210_1_53

Subsystem: L-lysine degradation V